163_or_mb1_mdr_rdr_dp_mb2_lib_bz_fix (JorgeAEP/JorgeEspejel_MasterThesis): Nucleotide Salvage Pathway
Organism: an organism or community that the file does not name
104 reactions and 112 genes.
The model file names no subsystems; reactions are grouped by the subsystem or pathway that their identifiers have in BiGG, VMH, KEGG or MetaCyc, so a group may be only a fragment of its pathway.

reaction | equation | compartment | EC | gene rule | PMID
ADK1: Adenylate kinase | AMP + ATP <=> 2 ADP | cytosol | 2.7.4.3 | PLDIME_00988 | -
ADK3: Adentylate kinase (GTP) | AMP + GTP <=> ADP + GDP | cytosol | 2.7.4.10, 2.7.4.4 | PLDIME_00988 | -
ADNCYC: Adenylate cyclase | ATP => CAMP + Diphosphate | cytosol | 4.6.1.1 | PLDIME_01771 or PLDIME_02357 or PLDIME_02376 or PLDIME_04355 | -
PDE1: 3',5'-cyclic-nucleotide phosphodiesterase | CAMP + H2O => AMP + H+ | cytosol | 3.1.4.17, 3.1.4.53 | PLDIME_01632 or PLDIME_02009 or PLDIME_03884 | -
ADPRDP: ADPribose diphosphatase | ADPribose + H2O => AMP + 2 H+ + Alpha-D-Ribose 5-phosphate | cytosol | 3.6.1.13 | PLDIME_01634 or PLDIME_01896 or PLDIME_05727 | -
AMPN: AMP nucleosidase | AMP + H2O => Adenine + Alpha-D-Ribose 5-phosphate | cytosol | 3.2.2.4 | PLDIME_02964 | -
ADD: Adenine deaminase | Adenine + H2O + H+ => Hypoxanthine + Ammonium | cytosol | 3.5.4.2 | PLDIME_01445 | -
HXAND: Hypoxanthine dehydrogenase | H2O + Hypoxanthine + NAD+ => H+ + NADH + Xanthine | cytosol | 1.17.1.4 | PLDIME_03785 or PLDIME_04232 or PLDIME_04233 or (PLDIME_04052 and PLDIME_04053) or (PLDIME_04232 and PLDIME_04233) | -
PUNP7: Purine-nucleoside phosphorylase (Xanthosine) | Phosphate + Xanthosine <=> Alpha-D-Ribose 1-phosphate + Xanthine | cytosol | 2.4.2.-, 2.4.2.1 | - | -
PUNP1: Purine-nucleoside phosphorylase (Adenosine) | Adenosine + Phosphate <=> Adenine + Alpha-D-Ribose 1-phosphate | cytosol | 2.4.2.1 | PLDIME_02475 | -
ADPT: Adenine phosphoribosyltransferase | Adenine + 5-Phospho-alpha-D-ribose 1-diphosphate => AMP + Diphosphate | cytosol | 2.4.2.7, 2.4.2.8 | PLDIME_00266 | -
PUNP3: Purine-nucleoside phosphorylase (Guanosine) | Guanosine + Phosphate <=> Guanine + Alpha-D-Ribose 1-phosphate | cytosol | 2.4.2.1, 2.4.2.15 | - | -
GUAD: Guanine deaminase | Guanine + H2O + H+ => Ammonium + Xanthine | cytosol | 3.5.4.3 | PLDIME_04050 | -
XAND: Xanthine dehydrogenase | H2O + NAD+ + Xanthine => H+ + NADH + Urate | cytosol | 1.17.1.4 | PLDIME_03785 or PLDIME_04163 or PLDIME_04233 or (PLDIME_04052 and PLDIME_04053) or (PLDIME_04232 and PLDIME_04233) | -
XPPT: Xanthine phosphoribosyltransferase | 5-Phospho-alpha-D-ribose 1-diphosphate + Xanthine => Diphosphate + Xanthosine 5'-phosphate | cytosol | 2.4.2.22, 2.4.2.8 | PLDIME_02352 or PLDIME_03231 or PLDIME_05983 | -
NTD10: 5'-nucleotidase (XMP) | H2O + Xanthosine 5'-phosphate => Phosphate + Xanthosine | cytosol | 3.1.3.5 | PLDIME_00930 | -
XTSNH: Xanthosine hydrolase | H2O + Xanthosine => D-Ribose + Xanthine | cytosol | 3.2.2.1 | PLDIME_04259 | -
GUAPRT: Guanine phosphoribosyltransferase | Guanine + 5-Phospho-alpha-D-ribose 1-diphosphate => GMP + Diphosphate | cytosol | 2.4.2.22, 2.4.2.7, 2.4.2.8 | PLDIME_03231 | -
GK1: Guanylate kinase (GMP:ATP) | ATP + GMP <=> ADP + GDP | cytosol | 2.7.4.8 | PLDIME_02319 | -
NTD9: 5'-nucleotidase (GMP) | GMP + H2O => Guanosine + Phosphate | cytosol | 3.1.3.5 | PLDIME_00930 or PLDIME_01897 | -
PUNP4: Purine-nucleoside phosphorylase (Deoxyguanosine) | Deoxyguanosine + Phosphate <=> 2-Deoxy-D-ribose 1-phosphate + Guanine | cytosol | 2.4.2.1, 2.4.2.4 | - | -
TMDPP: Thymidine phosphorylase | Phosphate + Thymidine <=> 2-Deoxy-D-ribose 1-phosphate + Thymine | cytosol | 2.4.2.2, 2.4.2.4 | - | -
HXPRT: Hypoxanthine phosphoribosyltransferase (Hypoxanthine) | Hypoxanthine + 5-Phospho-alpha-D-ribose 1-diphosphate => IMP + Diphosphate | cytosol | 2.4.2.8 | PLDIME_03231 | -
NTD11: 5'-nucleotidase (IMP) | H2O + IMP => Inosine + Phosphate | cytosol | 3.1.3.5, 3.1.3.99 | PLDIME_00930 or PLDIME_01897 | -
INSH: Inosine hydrolase | H2O + Inosine => Hypoxanthine + D-Ribose | cytosol | 3.2.2.1, 3.2.2.2, 3.2.2.8 | PLDIME_04259 | -
AP4AS: Ap4A synthetase | 2 ATP + H+ => P1,P4-Bis(5'-adenosyl) tetraphosphate + Diphosphate | cytosol | 2.7.7 | PLDIME_00998 | -
AP4AH: Ap4A hydrolase | P1,P4-Bis(5'-adenosyl) tetraphosphate + H2O => 2 ADP + 2 H+ | cytosol | 3.6.1.41 | PLDIME_02761 | -
ATPHs: ATP amine hydrolysis (spontaneous) | ATP + H2O + H+ => ITP + Ammonium | cytosol | 3.5.4.17, 3.5.4.18 | none (spontaneous) | -
ADK4: Adentylate kinase (ITP) | AMP + ITP <=> ADP + IDP | cytosol | - | PLDIME_00988 | -
NTP10: Nucleoside-triphosphatase (ITP) | H2O + ITP => H+ + IDP + Phosphate | cytosol | 3.6.1.5 | PLDIME_01616 | -
NTPP9: Nucleoside triphosphate pyrophosphorylase (itp) | H2O + ITP => H+ + IMP + Diphosphate | cytosol | 3.6.1.-, 3.6.1.8, 3.6.1.9 | PLDIME_02537 | -
CSND: Cytosine deaminase | Cytosine + H2O + H+ => Ammonium + Uracil | cytosol | 3.5.4.1 | PLDIME_00318 or PLDIME_01049 or PLDIME_01862 | -
PYROX: Pyrimidine oxygenase | H+ + NADH + O2 + Uracil => NAD+ + Ureidoacrylate peracid | cytosol | - | PLDIME_05636 | -
URACPAH: Peroxyureidoacrylate hydrolase | H2O + Ureidoacrylate peracid => Carbamate + H+ + Peroxyaminoacrylate | cytosol | 3.5.1.110 | PLDIME_06032 | -
CBMD: Carbamate deaminase | Carbamate + 2 H+ => CO2 + Ammonium | cytosol | 3.5.1.110, 4.2.1.104 | none (spontaneous) | -
POAACR: Peroxyaminoacrylate reductase | NADH + Peroxyaminoacrylate => 3-Aminoacrylate + H2O + NAD+ | cytosol | - | PLDIME_02316 | -
3AMACHYD: 3-aminoacrylate hydrolase | 3-Aminoacrylate + H2O + H+ => Malonate semialdehyde + Ammonium | cytosol | 3.5.1.- | PLDIME_04819 | -
UPPRT: Uracil phosphoribosyltransferase | 5-Phospho-alpha-D-ribose 1-diphosphate + Uracil => Diphosphate + UMP | cytosol | 2.4.2.9 | PLDIME_02549 or PLDIME_03230 | -
NTD2: 5'-nucleotidase (UMP) | H2O + UMP => Phosphate + Uridine | cytosol | 3.1.3.5 | PLDIME_00930 | -
UMPK: UMP kinase | ATP + UMP <=> ADP + UDP | cytosol | 2.7.4.14, 2.7.4.22, 2.7.4.4 | PLDIME_00431 or PLDIME_00956 | -
CYTK1: Cytidylate kinase (CMP) | ATP + CMP <=> ADP + CDP | cytosol | 2.7.4.14, 2.7.4.25 | PLDIME_00431 | -
CDPPH: CDP phosphohydrolase | CDP + H2O => CMP + H+ + Phosphate | cytosol | 3.6.1.5, 3.6.1.6 | PLDIME_01831 | -
NDPK3: Nucleoside-diphosphate kinase (ATP:CDP) | ATP + CDP <=> ADP + CTP | cytosol | 2.7.4.6 | PLDIME_00988 or PLDIME_01079 | -
NTP5: Nucleoside-triphosphatase (CTP) | CTP + H2O => CDP + H+ + Phosphate | cytosol | 3.6.1.15, 3.6.1.5 | PLDIME_01616 or PLDIME_02321 | -
RNDR3: Ribonucleoside-diphosphate reductase (CDP) | CDP + Reduced thioredoxin => DCDP + H2O + Oxidized thioredoxin | cytosol | 1.17.4.1 | PLDIME_03719 or PLDIME_03948 or (PLDIME_01692 and PLDIME_03641 and PLDIME_03693) or (PLDIME_02411 and PLDIME_03641 and PLDIME_03693) or (PLDIME_02886 and PLDIME_03641 and PLDIME_03693) | -
CYTK2: Cytidylate kinase (dCMP) | ATP + DCMP <=> ADP + DCDP | cytosol | 2.7.4.13, 2.7.4.14, 2.7.4.25 | PLDIME_00431 | -
NDPK7: Nucleoside-diphosphate kinase (ATP:dCDP) | ATP + DCDP <=> ADP + DCTP | cytosol | 2.7.4.6 | PLDIME_00988 or PLDIME_01079 | -
DCTPD: DCTP deaminase | DCTP + H2O + H+ => DUTP + Ammonium | cytosol | 3.5.4.13 | PLDIME_00871 | -
DUTPDP: DUTP diphosphatase | DUTP + H2O => DUMP + H+ + Diphosphate | cytosol | 3.6.1.-, 3.6.1.23, 3.6.1.9 | PLDIME_02329 | -
NTD1: 5'-nucleotidase (dUMP) | DUMP + H2O => Deoxyuridine + Phosphate | cytosol | 3.1.3.5, 3.1.3.89 | PLDIME_00930 | -
TMDS: Thymidylate synthase | DUMP + 5,10-Methylenetetrahydrofolate => 7,8-Dihydrofolate + DTMP | cytosol | 2.1.1.45 | PLDIME_02492 | -
DTMPK: DTMP kinase | ATP + DTMP <=> ADP + DTDP | cytosol | 2.7.4.12, 2.7.4.13, 2.7.4.9 | PLDIME_03801 or PLDIME_05092 | -
NDPK4: Nucleoside-diphosphate kinase (ATP:dTDP) | ATP + DTDP <=> ADP + DTTP | cytosol | 2.7.4.6 | PLDIME_00988 or PLDIME_01079 | -
NTPP7: Nucleoside triphosphate pyrophosphorylase (dttp) | DTTP + H2O => DTMP + H+ + Diphosphate | cytosol | 3.6.1.19, 3.6.1.9 | PLDIME_01271 or PLDIME_01484 or PLDIME_03731 or PLDIME_03791 | -
NTD5: 5'-nucleotidase (dTMP) | DTMP + H2O => Phosphate + Thymidine | cytosol | 3.1.3.35, 3.1.3.5, 3.1.3.89 | PLDIME_00930 | -
URIDK2r: Uridylate kinase (dUMP) | ATP + DUMP <=> ADP + DUDP | cytosol | 2.7.4.13, 2.7.4.4, 2.7.4.9 | PLDIME_00956 or PLDIME_06053 | -
NDPK6: Nucleoside-diphosphate kinase (ATP:dUDP) | ATP + DUDP <=> ADP + DUTP | cytosol | 2.7.4.6 | PLDIME_00988 or PLDIME_01079 | -
NTPP3: Nucleoside triphosphate pyrophosphorylase (dctp) | DCTP + H2O => DCMP + H+ + Diphosphate | cytosol | 3.6.1.12, 3.6.1.65, 3.6.1.9 | PLDIME_01484 or PLDIME_03731 or PLDIME_04509 or PLDIME_05727 | -
NTD3: 5'-nucleotidase (dCMP) | DCMP + H2O => Deoxycytidine + Phosphate | cytosol | 3.1.3.5, 3.1.3.89 | PLDIME_00930 | -
RNDR3b: Ribonucleoside-diphosphate reductase (CDP) (glutaredoxin) | CDP + Glutaredoxin (reduced) => DCDP + Glutaredoxin (oxidized) + H2O | cytosol | - | PLDIME_03406 | -
NTPP4: Nucleoside triphosphate pyrophosphorylase (ctp) | CTP + H2O => CMP + H+ + Diphosphate | cytosol | 3.6.1.65, 3.6.1.8, 3.6.1.9 | PLDIME_03731 or PLDIME_04509 or PLDIME_05727 | -
RNTR3: Ribonucleoside triphosphate reductase  CTP | CTP + Reduced thioredoxin => DCTP + H2O + Oxidized thioredoxin | cytosol | 1.17.4.2 | PLDIME_05264 | -
DGUNC: Diguanylate cyclase | 2 GTP => 2 Diphosphate + Cyclic diguanosine monophosphate | cytosol | - | PLDIME_00330 or PLDIME_00568 or PLDIME_00750 or PLDIME_01499 or PLDIME_01671 or PLDIME_01970 or PLDIME_02208 or PLDIME_02725 or PLDIME_02748 or PLDIME_03378 or PLDIME_03473 or PLDIME_03552 or PLDIME_03629 or PLDIME_04274 or PLDIME_04957 or PLDIME_05030 or PLDIME_05172 or PLDIME_05988 | -
GTPHs: GTP amine hydrolysis (spontaneous) | GTP + H2O + H+ => Ammonium + XTP | cytosol | - | none (spontaneous) | -
NTPP11: Nucleoside triphosphate pyrophosphorylase (xtp) | H2O + XTP => H+ + Diphosphate + Xanthosine 5'-phosphate | cytosol | 3.6.1.-, 3.6.1.66 | PLDIME_02537 | -
GUACYC: Guanylate cyclase | GTP => 3',5'-Cyclic GMP + Diphosphate | cytosol | 4.6.1.1, 4.6.1.2 | PLDIME_01000 or PLDIME_01128 or PLDIME_01419 or PLDIME_02020 or PLDIME_02098 or PLDIME_02306 or PLDIME_02357 or PLDIME_05416 | -
PDE4: 3',5'-cyclic-nucleotide phosphodiesterase | 3',5'-Cyclic GMP + H2O => GMP + H+ | cytosol | 3.1.4.17, 3.1.4.35 | PLDIME_00826 or PLDIME_02009 or PLDIME_03441 or PLDIME_03862 or PLDIME_04786 | -
LDGUNPD: Linear diguanylate phosphodiesterase | 5-Phosphoguanylyl(3->5)guanosine + H2O => 2 GMP + H+ | cytosol | - | PLDIME_01921 | -
NDP3: Nucleoside diphosphatase  GDP | GDP + H2O => GMP + H+ + Phosphate | cytosol | 3.6.1.42, 3.6.1.5, 3.6.1.6 | PLDIME_00018 or PLDIME_01831 | -
NDP7: Nucleoside diphosphatase  UDP | H2O + UDP => H+ + Phosphate + UMP | cytosol | 3.1.3.2, 3.6.1.5, 3.6.1.6, 3.6.1.9 | PLDIME_01831 | -
NDPK1: Nucleoside-diphosphate kinase (ATP:GDP) | ATP + GDP <=> ADP + GTP | cytosol | 2.7.4.6 | PLDIME_00988 or PLDIME_01079 | -
NDPK2: Nucleoside-diphosphate kinase (ATP:UDP) | ATP + UDP <=> ADP + UTP | cytosol | 2.7.4.6 | PLDIME_00988 or PLDIME_01079 | -
NTPP8: Nucleoside triphosphate pyrophosphorylase (utp) | H2O + UTP => H+ + Diphosphate + UMP | cytosol | 3.6.1.8, 3.6.1.9 | PLDIME_01271 or PLDIME_03731 or PLDIME_03791 | -
RNTR4: Ribonucleoside triphosphate reductase  UTP | Reduced thioredoxin + UTP => DUTP + H2O + Oxidized thioredoxin | cytosol | 1.17.4.2 | PLDIME_05264 | -
NNATr: Nicotinate-nucleotide adenylyltransferase | ATP + H+ + Nicotinate D-ribonucleotide <=> Deamino-NAD+ + Diphosphate | cytosol | 2.7.7.1, 2.7.7.18 | PLDIME_02933 | -
NTD4: 5'-nucleotidase (CMP) | CMP + H2O => Cytidine + Phosphate | cytosol | 3.1.3.5, 3.1.3.91 | PLDIME_00930 | -
NTD7: 5'-nucleotidase (AMP) | AMP + H2O => Adenosine + Phosphate | cytosol | 3.1.3.5 | PLDIME_00143 or PLDIME_00930 or PLDIME_01897 | -
ADA: Adenosine deaminase | Adenosine + H2O + H+ => Inosine + Ammonium | cytosol | 3.5.4.4 | PLDIME_01049 or PLDIME_01445 | -
ADNK1: Adenosine kinase | Adenosine + ATP => ADP + AMP + H+ | cytosol | 2.7.1.20, 2.7.1.74 | PLDIME_00988 | -
NTP3: Nucleoside-triphosphatase (GTP) | GTP + H2O => GDP + H+ + Phosphate | cytosol | 3.6.1.15, 3.6.1.5, 3.6.5.1, 3.6.5.2, 3.6.5.3, 3.6.5.4, 3.6.5.5, 3.6.5.6 | PLDIME_01606 or PLDIME_01616 or PLDIME_02200 or PLDIME_02823 or PLDIME_03028 or PLDIME_03051 or PLDIME_04623 or PLDIME_05002 or (PLDIME_01814 and PLDIME_02823 and PLDIME_02824) | -
NTPP2: Nucleoside triphosphate pyrophosphorylase (gtp) | GTP + H2O => GMP + H+ + Diphosphate | cytosol | 3.6.1.-, 3.6.1.8, 3.6.1.9 | PLDIME_03498 or PLDIME_03731 | -
NTPP6: Nucleoside triphosphate pyrophosphorylase (atp) | ATP + H2O => AMP + H+ + Diphosphate | cytosol | 3.6.1.8, 3.6.1.9 | PLDIME_02857 or PLDIME_03731 | -
NTPTP2: Nucleoside triphosphate tripolyhydrolase | GTP + H2O => Guanosine + Inorganic triphosphate | cytosol | - | PLDIME_03912 | -
RNDR1: Ribonucleoside-diphosphate reductase (ADP) | ADP + Reduced thioredoxin => DADP + H2O + Oxidized thioredoxin | cytosol | 1.17.4.1 | PLDIME_03719 or PLDIME_03948 or (PLDIME_01692 and PLDIME_03641 and PLDIME_03693) or (PLDIME_02411 and PLDIME_03641 and PLDIME_03693) or (PLDIME_02886 and PLDIME_03641 and PLDIME_03693) | -
DADK: Deoxyadenylate kinase | ATP + DAMP <=> ADP + DADP | cytosol | 2.7.4.11, 2.7.4.13, 2.7.4.3 | PLDIME_00988 | -
NDPK8: Nucleoside-diphosphate kinase (ATP:dADP) | ATP + DADP <=> ADP + DATP | cytosol | 2.7.4.6 | PLDIME_00988 or PLDIME_01079 | -
DATPHs: DATP amine hydrolysis (spontaneous) | DATP + H2O + H+ => DITP(4-) + Ammonium | cytosol | - | none (spontaneous) | -
NTPP10: Nucleoside triphosphate pyrophosphorylase (ditp) | DITP(4-) + H2O => DIMP C10H12N4O7P + H+ + Diphosphate | cytosol | 3.6.1.-, 3.6.1.66 | PLDIME_02537 | -
NTD12: 5'-nucleotidase (dIMP) | DIMP C10H12N4O7P + H2O => Deoxyinosine + Phosphate | cytosol | - | PLDIME_00930 or PLDIME_01897 | -
NTPP5: Nucleoside triphosphate pyrophosphorylase (datp) | DATP + H2O => DAMP + H+ + Diphosphate | cytosol | 3.6.1.19, 3.6.1.9 | PLDIME_01484 or PLDIME_03731 | -
NTD6: 5'-nucleotidase (dAMP) | DAMP + H2O => Deoxyadenosine + Phosphate | cytosol | 3.1.3.5, 3.1.3.89 | PLDIME_00930 | -
DADA: Deoxyadenosine deaminase | Deoxyadenosine + H2O + H+ => Deoxyinosine + Ammonium | cytosol | 3.5.4.4 | PLDIME_01445 | -
RNDR1b: Ribonucleoside-diphosphate reductase (ADP) (glutaredoxin) | ADP + Glutaredoxin (reduced) => DADP + Glutaredoxin (oxidized) + H2O | cytosol | - | PLDIME_03406 | -
RNDR2: Ribonucleoside-diphosphate reductase (GDP) | GDP + Reduced thioredoxin => DGDP + H2O + Oxidized thioredoxin | cytosol | 1.17.4.1 | PLDIME_03719 or PLDIME_03948 or (PLDIME_01692 and PLDIME_03641 and PLDIME_03693) or (PLDIME_02411 and PLDIME_03641 and PLDIME_03693) or (PLDIME_02886 and PLDIME_03641 and PLDIME_03693) | -
DGK1: Deoxyguanylate kinase (dGMP:ATP) | ATP + DGMP <=> ADP + DGDP | cytosol | 2.7.4.12, 2.7.4.13, 2.7.4.8 | PLDIME_02319 | -
NDPK5: Nucleoside-diphosphate kinase (ATP:dGDP) | ATP + DGDP <=> ADP + DGTP | cytosol | 2.7.4.6 | PLDIME_00988 or PLDIME_01079 | -
NTPP1: Nucleoside triphosphate pyrophosphorylase (dgtp) | DGTP + H2O => DGMP + H+ + Diphosphate | cytosol | 3.6.1.-, 3.6.1.19, 3.6.1.9 | PLDIME_03498 or PLDIME_03731 | -
NTD8: 5'-nucleotidase (dGMP) | DGMP + H2O => Deoxyguanosine + Phosphate | cytosol | 3.1.3.5, 3.1.3.89 | PLDIME_00930 or PLDIME_01897 | -
NTPTP1: Nucleoside triphosphate tripolyhydrolase | DGTP + H2O => Deoxyguanosine + Inorganic triphosphate | cytosol | 3.1.5.1 | PLDIME_03912 | -
RNDR2b: Ribonucleoside-diphosphate reductase (GDP) (glutaredoxin) | GDP + Glutaredoxin (reduced) => DGDP + Glutaredoxin (oxidized) + H2O | cytosol | - | PLDIME_03406 | -
RNDR4: Ribonucleoside-diphosphate reductase (UDP) | Reduced thioredoxin + UDP => DUDP + H2O + Oxidized thioredoxin | cytosol | 1.17.4.1 | PLDIME_03719 or PLDIME_03948 or (PLDIME_01692 and PLDIME_03641 and PLDIME_03693) or (PLDIME_02411 and PLDIME_03641 and PLDIME_03693) or (PLDIME_02886 and PLDIME_03641 and PLDIME_03693) | -
RNDR4b: Ribonucleoside-diphosphate reductase (UDP) (glutaredoxin) | Glutaredoxin (reduced) + UDP => DUDP + Glutaredoxin (oxidized) + H2O | cytosol | - | PLDIME_03406 | -
RNTR1: Ribonucleoside triphosphate reductase  ATP | ATP + Reduced thioredoxin => DATP + H2O + Oxidized thioredoxin | cytosol | 1.17.4.2 | PLDIME_05264 | -
RNTR2: Ribonucleoside triphosphate reductase  GTP | GTP + Reduced thioredoxin => DGTP + H2O + Oxidized thioredoxin | cytosol | 1.17.4.2 | PLDIME_05264 | -